Organism: Homo sapiens
Category: Metabolic

## Description
A triglyceride (TG, triacylglycerol, TAG, or triacylglyceride) is an ester derived from glycerol and three fatty acids. Triglycerides are the main constituents of body fat in humans and other animals, as well as vegetable fat. They are also present in the blood to enable the bidirectional transference of adipose fat and blood glucose from the liver, and are a major component of human skin oils. (Wikipedia) De novo biosynthesis of triglycerides is also known as the phosphatidic acid pathway, and it is mainly associated with the liver and adipose tissue. All membrane-localized enzymes are coloured dark green in the image. First, dihydroxyacetone phosphate (or glycerone phosphate) from glycolysis is used by the cytosolic enzyme glycerol-3-phosphate dehydrogenase [NAD(+)] to synthesize sn-glycerol 3-phosphate. Second, the mitochondrial outer membrane enzyme glycerol-3-phosphate acyltransferase esterifies an acyl-group to the sn-1 position of sn-glycerol 3-phosphate to form 1-acyl-sn-glycerol 3-phosphate (lysophosphatidic acid or LPA). The next three steps are localized to the endoplasmic reticulum membrane. The enzyme 1-acyl-sn-glycerol-3-phosphate acyltransferase converts LPA into phosphatidic acid (1,2-diacyl-sn-glycerol 3-phosphate) by esterifying an acyl-group to the sn-2 position of the glycerol backbone. Next, magnesium-dependent phosphatidate phosphatase catalyzes the conversion of phosphatidic acid into diacylglycerol. Last, the enzyme diacylglycerol O-acyltransferase synthesizes triacylglycerol from diacylglycerol and a fatty acyl-CoA.

## Proteins
Glycerol-3-phosphate acyltransferase 1, mitochondrial (GPAM, Q9HCL2); Glycerol-3-phosphate dehydrogenase [NAD(+)], cytoplasmic (GPD1, P21695); 1-acyl-sn-glycerol-3-phosphate acyltransferase alpha (AGPAT1, Q99943); Diacylglycerol O-acyltransferase 1 (DGAT1, O75907); Phosphatidate phosphatase LPIN1 (LPIN1, Q14693)

## Metabolites
Coenzyme A; DG(20:0/21:0/0:0); Dihydroxyacetone phosphate; Eicosanoyl-CoA; Glycerol 3-phosphate; Heneicosanoyl-CoA; Hydrogen Ion; Isotetradecanoyl-CoA; LPA(20:0/0:0); NAD; NADH; PA(20:0/21:0); Phosphate; TG(20:0/21:0/i-14:0); Water

## Reactions and transport
1. NADH + Dihydroxyacetone phosphate + Hydrogen Ion => NAD + Glycerol 3-phosphate; catalysed by Glycerol-3-phosphate dehydrogenase [NAD(+)], cytoplasmic (GPD1)
2. Eicosanoyl-CoA + Glycerol 3-phosphate => Coenzyme A + LPA(20:0/0:0); catalysed by Glycerol-3-phosphate acyltransferase 1, mitochondrial (GPAM)
3. LPA(20:0/0:0) + Heneicosanoyl-CoA => Coenzyme A + PA(20:0/21:0); catalysed by 1-acyl-sn-glycerol-3-phosphate acyltransferase alpha (AGPAT1)
4. Water + PA(20:0/21:0) => DG(20:0/21:0/0:0) + Phosphate; catalysed by Phosphatidate phosphatase LPIN1 (LPIN1)
5. Isotetradecanoyl-CoA + DG(20:0/21:0/0:0) => Coenzyme A + TG(20:0/21:0/i-14:0); catalysed by Diacylglycerol O-acyltransferase 1 (DGAT1)

## Linked pathways
Glycolysis via Dihydroxyacetone phosphate

## References
PMID 18238778, PMID 21873652, PMID 16214399, PMID 8944226, PMID 24549054, PMID 7772607, PMID 14702039, PMID 17974005

Pathway: De Novo Triacylglycerol Biosynthesis TG(20:0/21:0/i-14:0) (SMP0033863, PW034765)